Lactobacillus_rhamnosus_GG_SEED_model (chan-csu/modelEcnLggExoMetabolomes): Glycine and Serine Utilization | Pyruvate Alanine Serine Interconversions
Organism: Lacticaseibacillus rhamnosus GG
3 reactions and 3 genes.

1. L-serine ammonia-lyase, EC 4.2.1.13, 4.3.1.15, 4.3.1.17, 4.3.1.19
   L-Serine -> Pyruvate + NH3  (cytosol)
   Genes: LGG_RS05825 and LGG_RS05830
   Note: PROTEIN_ASSOCIATION:(LGG_RS05825 and LGG_RS05830)

2. D-alanine transport in via proton symport
   H+ [extracellular space] + D-Alanine [extracellular space] <-> H+ [cytosol] + D-Alanine [cytosol]
   Genes: LGG_RS04780
   Note: PROTEIN_ASSOCIATION:LGG_RS04780

3. D-serine transport in/out via proton symport
   H+ [extracellular space] + D-Serine [extracellular space] <-> H+ [cytosol] + D-Serine [cytosol]
   Genes: LGG_RS04780
   Note: PROTEIN_ASSOCIATION:LGG_RS04780